AGORA2 Dorea formicigenerans ATCC 27755: Purine synthesis
Organism: Dorea formicigenerans ATCC 27755
11 reactions and 11 genes.

- N6-(1,2-Dicarboxyethyl)-AMP ⇌ AMP + Fumarate in the cytosol. adenylsuccinate lyase (EC 4.3.2.2), encoded by 411461.4.peg.585. Rhea 16856; KEGG R01083; MetaNetX MNXR95493.
- (S)-2-[5-Amino-1-(5-phospho-D-ribosyl)imidazole-4-carboxamido]succinate ⇌ 5-Amino-1-(5-Phospho-D-ribosyl)imidazole-4-carboxamide + Fumarate in the cytosol. adenylosuccinate lyase (EC 4.3.2.2), encoded by 411461.4.peg.585. MetaNetX MNXR95494.
- 10-Formyltetrahydrofolate + 5-Amino-1-(5-Phospho-D-ribosyl)imidazole-4-carboxamide ⇌ 5-Formamido-1-(5-phospho-D-ribosyl)imidazole-4-carboxamide + 5,6,7,8-Tetrahydrofolate in the cytosol. Phosphoribosylaminoimidazolecarboxamide Formyltransferase (EC 2.1.2.3), encoded by 411461.4.2321_12.peg. Rhea 22195; KEGG R04560; MetaNetX MNXR95639.
- H2O + IMP ⇌ 5-Formamido-1-(5-phospho-D-ribosyl)imidazole-4-carboxamide in the cytosol. IMP Cyclohydrolase (EC 2.1.2.3, 3.5.4.10), encoded by 411461.4.2321_12.peg or 411461.4.2322.peg. Rhea 18448; KEGG R01127; MetaNetX MNXR100783.
- L-glutamine + H2O + 5-Phospho-alpha-D-ribose 1-diphosphate → L-glutamate + Diphosphate + 5-Phospho-beta-D-ribosylamine in the cytosol. Glutamine Phosphoribosyldiphosphate Amidotransferase (EC 2.4.2.14), encoded by 411461.4.250.peg or 411461.4.586.peg. Rhea 14908; KEGG R01072; MetaNetX MNXR100287.
- ATP + Glycine + 5-Phospho-beta-D-ribosylamine → ADP + N1-(5-Phospho-D-ribosyl)glycinamide + H+ + phosphate in the cytosol. phosphoribosylglycinamide synthetase (EC 6.3.4.13), encoded by 411461.4.2267.peg. MetaNetX MNXR69784.
- 10-Formyltetrahydrofolate + N1-(5-Phospho-D-ribosyl)glycinamide → N2-Formyl-N1-(5-phospho-D-ribosyl)glycinamide + H+ + 5,6,7,8-Tetrahydrofolate in the cytosol. phosphoribosylglycinamide formyltransferase, irreversible (EC 2.1.2.2), encoded by 411461.4.2268_3.peg. MetaNetX MNXR2551.
- ATP + N2-Formyl-N1-(5-phospho-D-ribosyl)glycinamide + L-glutamine + H2O → ADP + 2-(Formamido)-N1-(5-phospho-D-ribosyl)acetamidine + L-glutamate + H+ + phosphate in the cytosol. Phosphoribosylformylglycinamidine Synthase (EC 6.3.5.3), encoded by 411461.4.699_5_6.peg or 411461.4.699_5_6.peg. MetaNetX MNXR103165.
- ATP + 2-(Formamido)-N1-(5-phospho-D-ribosyl)acetamidine → ADP + 5-amino-1-(5-phospho-D-ribosyl)imidazole + 2 H+ + phosphate in the cytosol. phosphoribosylaminoimidazole synthase (EC 6.3.3.1), encoded by 411461.4.2269_8.peg. MetaNetX MNXR103157.
- 5-amino-1-(5-phospho-D-ribosyl)imidazole + ATP + Bicarbonate → 5-amino-1-(5-phospho-D-ribosyl)imidazole-4-carboxylate + ADP + H+ + phosphate in the cytosol. Phosphoribosylaminoimidazole carboxylase (EC 4.1.1.21), encoded by 411461.4.2270_9.peg. MetaNetX MNXR79878.
- 5-amino-1-(5-phospho-D-ribosyl)imidazole-4-carboxylate + L-aspartate + ATP → (S)-2-[5-Amino-1-(5-phospho-D-ribosyl)imidazole-4-carboxamido]succinate + ADP + H+ + phosphate in the cytosol. phosphoribosylaminoimidazolesuccinocarboxamide synthase (EC 6.3.2.6), encoded by 411461.4.404_10.peg. MetaNetX MNXR103158.

Genes: 411461.4.peg.585, 411461.4.2321_12.peg, 411461.4.2270_9.peg, 411461.4.2268_3.peg, 411461.4.250.peg, 411461.4.586.peg, 411461.4.2322.peg, 411461.4.2267.peg, 411461.4.2269_8.peg, 411461.4.404_10.peg, 411461.4.699_5_6.peg